De Novo Triacylglycerol Biosynthesis TG(i-20:0/a-15:0/i-12:0) (SMP0103858, PW104898)

Organism: Mus musculus
Category: Metabolic
Propagated by homology from PW041165

Description:
A triglyceride (TG, triacylglycerol, TAG, or triacylglyceride) is an ester derived from glycerol and three fatty acids. Triglycerides are the main constituents of body fat in humans and other animals, as well as vegetable fat. They are also present in the blood to enable the bidirectional transference of adipose fat and blood glucose from the liver, and are a major component of human skin oils (Wikipedia). De novo biosynthesis of triglycerides is also known as the phosphatidic acid pathway, and it is mainly associated with the liver and adipose tissue. All membrane-localized enzymes are coloured dark green in the image. First, dihydroxyacetone phosphate (or glycerone phosphate) from glycolysis is used by the cytosolic enzyme glycerol-3-phosphate dehydrogenase [NAD(+)] to synthesize sn-glycerol 3-phosphate. Second, the mitochondrial outer membrane enzyme glycerol-3-phosphate acyltransferase esterifies an acyl-group to the sn-1 position of sn-glycerol 3-phosphate to form 1-acyl-sn-glycerol 3-phosphate (lysophosphatidic acid or LPA). The next three steps are localized to the endoplasmic reticulum membrane. The enzyme 1-acyl-sn-glycerol-3-phosphate acyltransferase converts LPA into phosphatidic acid (1,2-diacyl-sn-glycerol 3-phosphate) by esterifying an acyl-group to the sn-2 position of the glycerol backbone. Next, magnesium-dependent phosphatidate phosphatase catalyzes the conversion of phosphatidic acid into diacylglycerol. Last, the enzyme diacylglycerol O-acyltransferase synthesizes triacylglycerol from diacylglycerol and a fatty acyl-CoA.

Reactions and transport:
1. NADH + Dihydroxyacetone phosphate + Hydrogen Ion => NAD + Glycerol 3-phosphate; catalysed by Glycerol-3-phosphate dehydrogenase [NAD(+)], cytoplasmic (Gpd1)
2. Isoeicosanoyl-CoA + Glycerol 3-phosphate => Coenzyme A + LPA(i-20:0/0:0); catalysed by Glycerol-3-phosphate acyltransferase 1, mitochondrial (Gpam)
3. Transport: LPA(i-20:0/0:0) [Mitochondrial Outer Membrane] => LPA(i-20:0/0:0) [Endoplasmic Reticulum Membrane]
4. Anteisopentadecanoyl-CoA + LPA(i-20:0/0:0) => Coenzyme A + PA(i-20:0/a-15:0); catalysed by 1-acyl-sn-glycerol-3-phosphate acyltransferase beta (Agpat2)
5. Water + PA(i-20:0/a-15:0) => DG(i-20:0/a-15:0/0:0) + Phosphate; catalysed by Phosphatidate phosphatase LPIN1 (Lpin1)
6. DG(i-20:0/a-15:0/0:0) + Isododecanoyl-CoA => Coenzyme A + TG(i-20:0/a-15:0/i-12:0); catalysed by Diacylglycerol O-acyltransferase 1 (Dgat1)

Linked pathways:
Glycolysis via Dihydroxyacetone phosphate

Proteins:
Diacylglycerol O-acyltransferase 1 (Dgat1, Q9Z2A7); Glycerol-3-phosphate acyltransferase 1, mitochondrial (Gpam, Q61586); Phosphatidate phosphatase LPIN1 (Lpin1, Q91ZP3); 1-acyl-sn-glycerol-3-phosphate acyltransferase beta (Agpat2, Q8K3K7); Glycerol-3-phosphate dehydrogenase [NAD(+)], cytoplasmic (Gpd1, P13707)

Metabolites:
Anteisopentadecanoyl-CoA; Coenzyme A; DG(i-20:0/a-15:0/0:0); Dihydroxyacetone phosphate; Glycerol 3-phosphate; Hydrogen Ion; Isododecanoyl-CoA; Isoeicosanoyl-CoA; LPA(i-20:0/0:0); NAD; NADH; PA(i-20:0/a-15:0); Phosphate; TG(i-20:0/a-15:0/i-12:0); Water

References:
PMID 8944226